One subsystem of C_beijerinckii_13821 (DriesClose/Validation-PaRMMoSaHN), a genome-scale metabolic model of an organism or community that the file does not name: 7 reactions and 6 genes.

reaction | equation | compartment | EC | gene rule | PMID
4-Hydroxycinnamyl aldehyde:NADP+ oxidoreductase (CoA-hydroxycinnamoylating) | H+ + NADPH + 4-Coumaroyl-CoA <=> NADP + CoA + p-Coumaraldehyde | cytosol | 1.2.1.44 | EGBHEG_13875 | -
Caffeic aldehyde:NADP+ oxidoreductase (CoA-caffeoylating) | NADP + CoA + Caffeyl aldehyde <=> H+ + NADPH + Caffeoyl-CoA | cytosol | 1.2.1.44 | EGBHEG_13875 | -
sinapoyl aldehyde:NADP+ oxidoreductase (CoA-sinapoylating) | H+ + NADPH + Sinapoyl-CoA <=> NADP + CoA + Sinapaldehyde | cytosol | 1.2.1.44 | EGBHEG_13875 | -
cinnamaldehyde:NADP+ oxidoreductase (CoA-cinnamoylating) | NADP + CoA + Cinnamaldehyde <=> H+ + NADPH + Cinnamoyl-CoA | cytosol | 1.2.1.44 | EGBHEG_13875 | -
coniferyl alcohol:NADP+ oxidoreductase | NADP + Coniferol <=> H+ + NADPH + Ferulaldehyde | cytosol | 1.1.1.195 | EGBHEG_00960 or EGBHEG_02120 or EGBHEG_12345 or EGBHEG_22150 or EGBHEG_23635 | -
Coniferyl aldehyde:NADP+ oxidoreductase (CoA-feruloylating) | NADP + CoA + Ferulaldehyde <=> H+ + NADPH + Feruloyl-CoA | cytosol | 1.2.1.44 | EGBHEG_13875 | -
cinnamaldehyde:NADP+ oxidoreductase (CoA-cinnamoylating) | NADPH + 5-Hydroxyferuloyl-CoA <=> NADP + CoA + 5-Hydroxyconiferaldehyde | cytosol | 1.2.1.44 | EGBHEG_13875 | -

Genes: EGBHEG_13875, EGBHEG_00960, EGBHEG_02120, EGBHEG_12345, EGBHEG_22150, EGBHEG_23635

Subsystem: capsiconiate biosynthesis